# Glycolysis / Gluconeogenesis - Pectobacterium parmentieri WPP163
KEGG pathway pwa00010
Organism: Pectobacterium parmentieri WPP163 (Prokaryotes > Bacteria > Enterobacteria > Pectobacterium)
Genes are placed on KEGG's reference pathway by orthology. The organism may not use every step.
Class: Metabolism > Carbohydrate metabolism

Glycolysis (Embden-Meyerhof pathway), glucose => pyruvate (module M00001, complete in this genome):
Step 1: alpha-D-Glucose => alpha-D-Glucose 6-phosphate. ATP + alpha-D-Glucose <=> ADP + alpha-D-Glucose 6-phosphate (R01786, EC 2.7.1.2). Catalysed by glucokinase: Pecwa_3057.
Step 2: alpha-D-Glucose 6-phosphate <=> D-Fructose 6-phosphate (R13199, EC 5.3.1.9). Catalysed by glucose-6-phosphate isomerase: Pecwa_3946.
Step 3: D-Fructose 6-phosphate => D-Fructose 1,6-bisphosphate. ATP + D-Fructose 6-phosphate <=> ADP + D-Fructose 1,6-bisphosphate (R00756, EC 2.7.1.11). Catalysed by 6-phosphofructokinase 1: Pecwa_0138, Pecwa_2252.
Step 4: D-Fructose 1,6-bisphosphate <=> Glycerone phosphate + D-Glyceraldehyde 3-phosphate (R01068, EC 4.1.2.13). Catalysed by fructose-bisphosphate aldolase, class II: Pecwa_0331, Pecwa_0332, Pecwa_3897.
Step 5: Glycerone phosphate <=> D-Glyceraldehyde 3-phosphate. D-Glyceraldehyde 3-phosphate <=> Glycerone phosphate (R01015, EC 5.3.1.1). Catalysed by triosephosphate isomerase (TIM): Pecwa_0169.
Step 6: D-Glyceraldehyde 3-phosphate <=> 3-Phospho-D-glyceroyl phosphate. D-Glyceraldehyde 3-phosphate + Orthophosphate + NAD+ <=> 3-Phospho-D-glyceroyl phosphate + NADH + H+ (R01061, EC 1.2.1.12). Catalysed by glyceraldehyde 3-phosphate dehydrogenase (phosphorylating): Pecwa_2261.
Step 7: 3-Phospho-D-glyceroyl phosphate <=> 3-Phospho-D-glycerate. ATP + 3-Phospho-D-glycerate <=> ADP + 3-Phospho-D-glyceroyl phosphate (R01512, EC 2.7.2.3). Catalysed by phosphoglycerate kinase: Pecwa_3898.
Step 8: 3-Phospho-D-glycerate <=> 2-Phospho-D-glycerate. 2-Phospho-D-glycerate <=> 3-Phospho-D-glycerate (R01518, EC 5.4.2.11). Catalysed by 2,3-bisphosphoglycerate-dependent phosphoglycerate mutase: Pecwa_3076; 2,3-bisphosphoglycerate-dependent phosphoglycerate mutase: Pecwa_3868.
Step 9: 2-Phospho-D-glycerate <=> Phosphoenolpyruvate. 2-Phospho-D-glycerate <=> Phosphoenolpyruvate + H2O (R00658, EC 4.2.1.11). Catalysed by enolase 1/2/3: Pecwa_3545.
Step 10: Phosphoenolpyruvate => Pyruvate. ATP + Pyruvate <=> ADP + Phosphoenolpyruvate (R00200, EC 2.7.1.40). Catalysed by pyruvate kinase: Pecwa_2114, Pecwa_2744, Pecwa_3622.

Gluconeogenesis, oxaloacetate => fructose-6P (module M00003, complete in this genome):
Step 1: Oxaloacetate => Phosphoenolpyruvate. ATP + Oxaloacetate <=> ADP + Phosphoenolpyruvate + CO2 (R00341, EC 4.1.1.49). Catalysed by phosphoenolpyruvate carboxykinase (ATP): Pecwa_4073.
Step 2: Phosphoenolpyruvate <=> 2-Phospho-D-glycerate. Reaction R00658 (Pecwa_3545), as in step 9 of module M00001.
Step 3: 2-Phospho-D-glycerate <=> 3-Phospho-D-glycerate. Reaction R01518 (Pecwa_3076, Pecwa_3868), as in step 8 of module M00001.
Step 4: 3-Phospho-D-glycerate <=> 3-Phospho-D-glyceroyl phosphate. Reaction R01512 (Pecwa_3898), as in step 7 of module M00001.
Step 5: 3-Phospho-D-glyceroyl phosphate <=> D-Glyceraldehyde 3-phosphate. Reaction R01061 (Pecwa_2261), as in step 6 of module M00001.
Step 6: D-Glyceraldehyde 3-phosphate <=> Glycerone phosphate. Reaction R01015 (Pecwa_0169), as in step 5 of module M00001.
Step 7: Glycerone phosphate + D-Glyceraldehyde 3-phosphate <=> D-Fructose 1,6-bisphosphate. Reaction R01068 (Pecwa_0331, Pecwa_0332, Pecwa_3897), as in step 4 of module M00001.
Step 8: D-Fructose 1,6-bisphosphate => D-Fructose 6-phosphate. D-Fructose 1,6-bisphosphate + H2O <=> D-Fructose 6-phosphate + Orthophosphate (R00762, EC 3.1.3.11). Catalysed by fructose-1,6-bisphosphatase II: Pecwa_0173; fructose-1,6-bisphosphatase I: Pecwa_3912.

Pyruvate oxidation, pyruvate => acetyl-CoA (module M00307, complete in this genome):
Step 1: Pyruvate + Thiamin diphosphate => 2-(alpha-Hydroxyethyl)thiamine diphosphate. Pyruvate + Thiamin diphosphate <=> 2-(alpha-Hydroxyethyl)thiamine diphosphate + CO2 (R00014, EC 1.2.4.1). Catalysed by pyruvate dehydrogenase E1 component: Pecwa_3754.
Step 2: 2-(alpha-Hydroxyethyl)thiamine diphosphate + Enzyme N6-(lipoyl)lysine <=> [Dihydrolipoyllysine-residue acetyltransferase] S-acetyldihydrolipoyllysine + Thiamin diphosphate (R03270, EC 1.2.4.1). Catalysed by pyruvate dehydrogenase E1 component: Pecwa_3754.
Step 3: [Dihydrolipoyllysine-residue acetyltransferase] S-acetyldihydrolipoyllysine <=> Acetyl-CoA + Enzyme N6-(dihydrolipoyl)lysine. Acetyl-CoA + Enzyme N6-(dihydrolipoyl)lysine <=> CoA + [Dihydrolipoyllysine-residue acetyltransferase] S-acetyldihydrolipoyllysine (R02569, EC 2.3.1.12). Catalysed by pyruvate dehydrogenase E2 component (dihydrolipoyllysine-residue acetyltransferase): Pecwa_3753.
* Alternative to steps 1-3: Pyruvate => Acetyl-CoA. Pyruvate + CoA + NAD+ <=> Acetyl-CoA + CO2 + NADH + H+ (R00209, EC 1.2.1.104). Catalysed by pyruvate dehydrogenase E1 component: Pecwa_3754; dihydrolipoyl dehydrogenase: Pecwa_3752; pyruvate dehydrogenase E2 component (dihydrolipoyllysine-residue acetyltransferase): Pecwa_3753. Alternatively: 2 Reduced ferredoxin + Acetyl-CoA + CO2 + 2 H+ <=> 2 Oxidized ferredoxin + Pyruvate + CoA (R01196, EC 1.2.7.1). Catalysed by pyruvate-ferredoxin/flavodoxin oxidoreductase: Pecwa_0933. Alternatively: Pyruvate + CoA + Oxidized flavodoxin <=> Acetyl-CoA + CO2 + Reduced flavodoxin (R10866, EC 1.2.8.1). Catalysed by pyruvate-ferredoxin/flavodoxin oxidoreductase: Pecwa_0933.
Step 4: Enzyme N6-(dihydrolipoyl)lysine <=> Enzyme N6-(lipoyl)lysine. Enzyme N6-(dihydrolipoyl)lysine + NAD+ <=> Enzyme N6-(lipoyl)lysine + NADH + H+ (R07618, EC 1.8.1.4). Catalysed by dihydrolipoyl dehydrogenase: Pecwa_3752.

Further reactions:
* alpha-D-Glucose <=> beta-D-Glucose (R01602, EC 5.1.3.3). Catalysed by aldose 1-epimerase: Pecwa_3070.
* beta-D-Glucose => beta-D-Glucose 6-phosphate. ATP + beta-D-Glucose <=> ADP + beta-D-Glucose 6-phosphate (R01600, EC 2.7.1.2). Catalysed by glucokinase: Pecwa_3057.
* alpha-D-Glucose 6-phosphate <=> beta-D-Glucose 6-phosphate (R02739, EC 5.1.3.15, 5.3.1.9). Catalysed by glucose-6-phosphate 1-epimerase: Pecwa_2260; glucose-6-phosphate isomerase: Pecwa_3946.
* alpha-D-Glucose 6-phosphate <=> beta-D-Fructose 6-phosphate (R02740, EC 5.3.1.9). Catalysed by glucose-6-phosphate isomerase: Pecwa_3946.
* Pyruvate <=> Phosphoenolpyruvate. ATP + Pyruvate + H2O <=> AMP + Phosphoenolpyruvate + Orthophosphate (R00199, EC 2.7.9.2). Catalysed by pyruvate, water dikinase: Pecwa_2758.
* Acetate => Acetyl-CoA. ATP + Acetate + CoA <=> AMP + Diphosphate + Acetyl-CoA (R00235, EC 6.2.1.1). Catalysed by acetyl-CoA synthetase: Pecwa_0914.
* Acetaldehyde <=> Acetate. Acetaldehyde + NADP+ + H2O <=> Acetate + NADPH + H+ (R00711, EC 1.2.1.-). Catalysed by aldehyde dehydrogenase: Pecwa_4440.
* Ethanol <=> Acetaldehyde. Ethanol + NADP+ <=> Acetaldehyde + NADPH + H+ (R00746, EC 1.1.1.2). Catalysed by alcohol/geraniol dehydrogenase (NADP+): Pecwa_1292.
* Ethanol <=> Acetaldehyde. Ethanol + NAD+ <=> Acetaldehyde + NADH + H+ (R00754, EC 1.1.1.1). Catalysed by S-(hydroxymethyl)glutathione dehydrogenase / alcohol dehydrogenase: Pecwa_1938; acetaldehyde dehydrogenase / alcohol dehydrogenase: Pecwa_2284; alcohol dehydrogenase, propanol-preferring: Pecwa_1288.
* D-Glucose 1-phosphate => alpha-D-Glucose. D-Glucose 1-phosphate + H2O <=> alpha-D-Glucose + Orthophosphate (R00947, EC 3.1.3.10). Catalysed by glucose-1-phosphatase: Pecwa_4501.
* D-Glucose 1-phosphate <=> alpha-D-Glucose 6-phosphate (R00959, EC 5.4.2.2). Catalysed by phosphoglucomutase: Pecwa_3119.
* D-Glucose => alpha-D-Glucose 6-phosphate. Protein N(pi)-phospho-L-histidine + D-Glucose <=> Protein histidine + alpha-D-Glucose 6-phosphate (R02738, EC 2.7.1.199). Catalysed by sugar PTS system EIIA component: Pecwa_1010; glucose PTS system EIICB or EIICBA component: Pecwa_2799; maltose/glucose PTS system EIICB component: Pecwa_1531.
* Salicin => Salicin 6-phosphate. Protein N(pi)-phospho-L-histidine + Salicin <=> Protein histidine + Salicin 6-phosphate (R04394, EC 2.7.1.-). Catalysed by beta-glucoside (arbutin/salicin/cellobiose) PTS system EIICB component: Pecwa_2482; sugar PTS system EIIA component: Pecwa_1010.
* Salicin 6-phosphate => beta-D-Glucose 6-phosphate. Salicin 6-phosphate + H2O <=> Salicyl alcohol + beta-D-Glucose 6-phosphate (R05134, EC 3.2.1.86). Catalysed by 6-phospho-beta-glucosidase: Pecwa_0011, Pecwa_0035, Pecwa_0771, Pecwa_0979, Pecwa_2481, Pecwa_2741.
* Arbutin => Arbutin 6-phosphate. Protein N(pi)-phospho-L-histidine + Arbutin <=> Protein histidine + Arbutin 6-phosphate (R05132, EC 2.7.1.-). Catalysed by beta-glucoside (arbutin/salicin/cellobiose) PTS system EIICB component: Pecwa_2482; sugar PTS system EIIA component: Pecwa_1010.
* Arbutin 6-phosphate => beta-D-Glucose 6-phosphate. Arbutin 6-phosphate + H2O <=> Hydroquinone + beta-D-Glucose 6-phosphate (R05133, EC 3.2.1.86). Catalysed by 6-phospho-beta-glucosidase: Pecwa_0011, Pecwa_0035, Pecwa_0771, Pecwa_0979, Pecwa_2481, Pecwa_2741.

Modules complete in this genome:
* Glycolysis, core module involving three-carbon compounds (M00002)
* Gluconeogenesis, oxaloacetate => fructose-6P (M00003)
* Glycolysis (Embden-Meyerhof pathway), glucose => pyruvate (M00001)
* Pyruvate oxidation, pyruvate => acetyl-CoA (M00307)
